AGORA 1.03 Lactobacillus ruminis ATCC 25644: Pentose phosphate pathway
Organism: Lactobacillus ruminis ATCC 25644
14 reactions and 13 genes.

reaction | equation | compartment | EC | gene rule | PMID
DRBK: Deoxyribokinase | ATP + 2-deoxy-D-ribose → 2-deoxy-D-ribose 5-phosphate(2-) + ADP + H+ | cytosol | 2.7.1.15 | 525362.3.peg.262 | -
G6PBDH: beta-D-Glucose-6-phosphateNADP+ 1-oxoreductase | beta-D-glucose 6-phosphate + NADP+ ⇌ 6-phospho-D-glucono-1,5-lactone + H+ + NADPH | cytosol | 1.1.1.363, 1.1.1.49 | 525362.3.peg.1321 | -
G6PDH2r: Glucose 6-Phosphate Dehydrogenase | D-Glucose 6-phosphate + NADP+ ⇌ 6-phospho-D-glucono-1,5-lactone + H+ + NADPH | cytosol | 1.1.1.363, 1.1.1.49 | 525362.3.peg.1321 | -
PGL: 6-Phosphogluconolactonase | 6-phospho-D-glucono-1,5-lactone + H2O → 6-Phospho-D-gluconate + H+ | cytosol | 3.1.1.31 | 525362.3.peg.1258 | -
GND: Phosphogluconate Dehydrogenase | 6-Phospho-D-gluconate + NADP+ → CO2 + NADPH + D-ribulose 5-phosphate(2-) | cytosol | 1.1.1.351, 1.1.1.44 | 525362.3.peg.1472 | -
RPE: Ribulose 5-Phosphate 3-Epimerase | D-ribulose 5-phosphate(2-) ⇌ D-xylulose 5-phosphate(2-) | cytosol | 5.1.3.1 | 525362.3.peg.1510 | -
TKT1: Transketolase | alpha-D-Ribose 5-phosphate + D-xylulose 5-phosphate(2-) ⇌ Glyceraldehyde 3-phosphate + Sedoheptulose 7-phosphate | cytosol | 2.2.1.1 | 525362.3.peg.1900 | -
TKT2: Transketolase | D-Erythrose 4-phosphate + D-xylulose 5-phosphate(2-) ⇌ D-Fructose 6-phosphate + Glyceraldehyde 3-phosphate | cytosol | 2.2.1.1 | 525362.3.peg.1900 | -
PFK_3: ATPSedoheptulose 7-phosphate 1-phosphotransferase | ATP + Sedoheptulose 7-phosphate → ADP + H+ + Sedoheptulose 1,7-bisphosphate | cytosol | 2.7.1, 2.7.1.11 | 525362.3.peg.842 | -
FBA3: Sedoheptulose 1,7-bisphosphate D-glyceraldehyde-3-phosphate-lyase | Sedoheptulose 1,7-bisphosphate ⇌ Dihydroxyacetone phosphate + D-Erythrose 4-phosphate | cytosol | 4.1.2, 4.1.2.13 | 525362.3.peg.399 | -
XU5PG3PL: D-Xylulose 5-phosphate D-glyceraldehyde-3-phosphate-lyase | phosphate + D-xylulose 5-phosphate(2-) → Acetyl phosphate + Glyceraldehyde 3-phosphate + H2O | cytosol | - | 525362.3.peg.218 | -
RPI: Ribose-5-Phosphate Isomerase | alpha-D-Ribose 5-phosphate ⇌ D-ribulose 5-phosphate(2-) | cytosol | 5.3.1.6 | 525362.3.peg.126 or 525362.3.peg.2040 | -
RBK: Ribokinase | ATP + D-ribose → ADP + H+ + alpha-D-Ribose 5-phosphate | cytosol | 2.7.1.15 | 525362.3.peg.262 | -
PRPPS: Phosphoribosylpyrophosphate Synthetase | ATP + alpha-D-Ribose 5-phosphate ⇌ AMP + H+ + 5-Phospho-alpha-D-ribose 1-diphosphate | cytosol | 2.7.6.1 | 525362.3.peg.137 or 525362.3.peg.1868 | -